One subsystem of Path2Models BMID000000141257, a genome-scale metabolic model of Bacillus thuringiensis (strain BMB171): 32 reactions and 73 genes.
The model assigns no subsystems; reactions are grouped by the KEGG pathway of their KEGG reaction, so a group may be only a fragment of its pathway. Arrows are two-way because the pipeline did not curate directions.

reaction | equation | compartment | EC | gene rule | PMID
5-phosphoribosylamine:diphosphate phospho-alpha-D-ribosyltransferase (glutamate-amidating) | H2O + L-glutamine zwitterion + 5-phosphoribosyl diphosphate <=> diphosphate(3-) + 5-phosphonato-D-ribosylaminium(1-) + L-glutamate | intracellular | 2.4.2.14 | BMB171_C0273 or MetaCyc_GJBQ_343_MONOMER | -
hydrogen-carbonate:L-glutamine amido-ligase (ADP-forming, carbamate-phosphorylating) | H2O + 2 ATP + L-glutamine zwitterion + bicarbonate <=> 2 H(+) + carbamoyl phosphate(2-) + 2 ADP + L-glutamate + phosphate | intracellular | 6.3.5.5 | BMB171_C3551 or BMB171_C3552 or MetaCyc_GJBQ_3667_MONOMER or MetaCyc_GJBQ_3668_MONOMER | -
carbamoyl-phosphate:L-aspartate carbamoyltransferase | H(+) + N-carbamoyl-L-aspartate(2-) + phosphate <=> carbamoyl phosphate(2-) + L-aspartate(1-) | intracellular | 2.1.3.2 | BMB171_C3554 or MetaCyc_GJBQ_3670_MONOMER | -
IMP:L-aspartate ligase (GDP-forming) | H(+) + IMP(2-) + L-aspartate(1-) + GTP <=> 2 H(+) + GDP(2-) + N(6)-(1,2-dicarboxylatoethyl)-AMP(4-) + phosphate | intracellular | 6.3.4.4 | BMB171_C5067 or MetaCyc_GJBQ_5216_MONOMER | -
N6-(1,2-dicarboxyethyl)AMP AMP-lyase (fumarate-forming) | AMP + fumarate(2-) <=> N(6)-(1,2-dicarboxylatoethyl)-AMP(4-) | intracellular | 4.3.2.2 | BMB171_C0268 or MetaCyc_GJBQ_338_MONOMER | -
L-aspartate:ammonia ligase (AMP-forming) | H(+) + diphosphate(3-) + AMP + L-asparagine zwitterion <=> NH4(+) + ATP + L-aspartate(1-) | intracellular | 6.3.1.1, 6.3.5.4 | BMB171_C1613 or BMB171_C1014 or BMB171_C1329 or BMB171_C1564 or BMB171_C1983 or BMB171_C2806 or MetaCyc_GJBQ_1126_MONOMER or MetaCyc_GJBQ_1677_MONOMER or MetaCyc_GJBQ_1726_MONOMER or MetaCyc_GJBQ_2096_MONOMER | -
L-aspartate:L-glutamine amido-ligase (AMP-forming) | H2O + ATP + L-glutamine zwitterion + L-aspartate(1-) <=> H(+) + diphosphate(3-) + AMP + L-asparagine zwitterion + L-glutamate | intracellular | 6.3.5.4 | BMB171_C1014 or BMB171_C1564 or BMB171_C1983 or BMB171_C1329 or BMB171_C1613 or BMB171_C2806 or BMB171_C0452 or MetaCyc_GJBQ_1126_MONOMER or MetaCyc_GJBQ_1677_MONOMER or MetaCyc_GJBQ_1726_MONOMER or MetaCyc_GJBQ_2096_MONOMER | -
L-Asparagine amidohydrolase | NH4(+) + L-aspartate(1-) <=> L-asparagine zwitterion + H2O | intracellular | 3.5.1.1, 3.5.1.38, 3.5.5.4 | BMB171_C1329 or BMB171_C2806 or BMB171_C1014 or BMB171_C1564 or BMB171_C1613 or BMB171_C1983 or MetaCyc_GJBQ_1442_MONOMER or MetaCyc_GJBQ_2921_MONOMER | -
L-Aspartate:2-oxoglutarate aminotransferase | oxaloacetate + L-glutamate <=> 2-oxoglutarate + L-aspartate(1-) | intracellular | 2.6.1.1 | BMB171_C1377 or MetaCyc_GJBQ_1490_MONOMER or MetaCyc_GJBQ_2717_MONOMER or MetaCyc_GJBQ_4665_MONOMER | -
L-Glutamate:NADP+ oxidoreductase (transaminating) | H(+) + 2-oxoglutarate + L-glutamine zwitterion + NADPH <=> NADP(+) + 2 L-glutamate | intracellular | 1.4.1.13 | BMB171_C0452 or BMB171_C1324 or BMB171_C1377 or BMB171_C1014 or BMB171_C1564 or BMB171_C1983 or MetaCyc_GJBQ_522_MONOMER | -
L-glutamate:NAD+ oxidoreductase (transaminating) | H(+) + NADH(2-) + 2-oxoglutarate + L-glutamine zwitterion <=> NAD(+) + 2 L-glutamate | intracellular | 1.4.1.14 | BMB171_C0452 or BMB171_C1324 or BMB171_C1377 or BMB171_C1014 or BMB171_C1564 or BMB171_C1983 | -
L-glutamate:NAD+ oxidoreductase (deaminating) | H2O + NAD(+) + L-glutamate <=> H(+) + NADH(2-) + NH4(+) + 2-oxoglutarate | intracellular | 1.4.1.2, 1.4.1.3, 1.4.1.4 | BMB171_C1324 or BMB171_C0452 or BMB171_C1377 or MetaCyc_GJBQ_1437_MONOMER | -
4-aminobutanoate:2-oxoglutarate aminotransferase | 4-oxobutanoate + L-glutamate <=> 4-aminobutanoate + 2-oxoglutarate | intracellular | 2.6.1.19 | BMB171_C0300 or MetaCyc_GJBQ_370_MONOMER | -
4-aminobutyrate transaminase (pyruvate dependent) | 4-oxobutanoate + L-alanine zwitterion <=> 4-aminobutanoate + pyruvate | intracellular | 2.6.1.-, 2.6.1.96 | BMB171_C0300 | -
L-Alanine:NAD+ oxidoreductase (deaminating) | H2O + L-alanine zwitterion + NAD(+) <=> H(+) + NADH(2-) + NH4(+) + pyruvate | intracellular | 1.4.1.1 | BMB171_C0517 or BMB171_C4263 or MetaCyc_GJBQ_606_MONOMER or MetaCyc_GJBQ_4382_MONOMER | -
Succinate-semialdehyde:NAD+ oxidoreductase | 2 H(+) + NADH(2-) + succinate(2-) <=> 4-oxobutanoate + H2O + NAD(+) | intracellular | 1.2.1.16, 1.2.1.24 | BMB171_C0302 | -
(S)-1-pyrroline-5-carboxylate:NAD+ oxidoreductase | 2 H2O + (S)-1-pyrroline-5-carboxylate + NAD(+) <=> H(+) + NADH(2-) + L-glutamate | intracellular | 1.5.1.-, 1.5.1.12 | BMB171_C0286 | -
L-Glutamate:ammonia ligase (ADP-forming) | H(+) + L-glutamine zwitterion + ADP + phosphate <=> NH4(+) + ATP + L-glutamate | intracellular | 6.3.1.2 | BMB171_C3378 or BMB171_C0425 or BMB171_C2828 or MetaCyc_GJBQ_3493_MONOMER | -
L-Glutamine amidohydrolase | H2O + L-glutamine zwitterion <=> NH4(+) + L-glutamate | intracellular | 1.4.1.13, 1.4.7.1, 3.5.1.2, 3.5.1.38, 4.3.3.6, 6.3.5.4, 6.3.5.5 | BMB171_C0425 or BMB171_C2828 or BMB171_C3378 or MetaCyc_GJBQ_495_MONOMER or MetaCyc_GJBQ_522_MONOMER or MetaCyc_GJBQ_1126_MONOMER or MetaCyc_GJBQ_1677_MONOMER or MetaCyc_GJBQ_1726_MONOMER or MetaCyc_GJBQ_2096_MONOMER or MetaCyc_GJBQ_2943_MONOMER or MetaCyc_GJBQ_3431_MONOMER or MetaCyc_GJBQ_3667_MONOMER or MetaCyc_GJBQ_3668_MONOMER | -
(S)-1-pyrroline-5-carboxylate:NADP+ oxidoreductase | 2 H2O + (S)-1-pyrroline-5-carboxylate + NADP(+) <=> H(+) + NADPH + L-glutamate | intracellular | 1.5.1.12 | BMB171_C0286 or MetaCyc_GJBQ_356_MONOMER | -
L-glutamine:D-fructose-6-phosphate isomerase (deaminating) | L-glutamine zwitterion + beta-D-fructofuranose 6-phosphate(2-) <=> 2-ammonio-2-deoxy-D-glucopyranose 6-phosphate(1-) + L-glutamate | intracellular | 2.6.1.16 | BMB171_C0152 or BMB171_C3717 or MetaCyc_GJBQ_190_MONOMER | -
L-Glutamate:NADP+ oxidoreductase (deaminating) | H2O + NADP(+) + L-glutamate <=> H(+) + NH4(+) + 2-oxoglutarate + NADPH | intracellular | 1.4.1.13, 1.4.1.2, 1.4.1.3, 1.4.1.4 | BMB171_C0452 or BMB171_C1324 or BMB171_C1377 or MetaCyc_GJBQ_522_MONOMER | -
L-Alanine:2-oxoglutarate aminotransferase | pyruvate + L-glutamate <=> 2-oxoglutarate + L-alanine zwitterion | intracellular | 2.6.1.2 | BMB171_C0517 or BMB171_C4263 or BMB171_C1377 | -
L-Alanine:glyoxylate aminotransferase | pyruvate + glycine <=> L-alanine zwitterion + glyoxylate | intracellular | 2.6.1.44 | BMB171_C0517 or BMB171_C4263 | -
L-alanine:oxaloacetate aminotransferase | pyruvate + L-aspartate(1-) <=> L-alanine zwitterion + oxaloacetate | intracellular | 2.6.1.12 | BMB171_C0517 or BMB171_C4263 | -
L-Aspartic acid:oxygen oxidoreductase (deaminating) | H2O + dioxygen + L-aspartate(1-) <=> NH4(+) + hydrogen peroxide + oxaloacetate | intracellular | 1.4.3.15, 1.4.3.16, 1.4.3.2 | BMB171_C4092 | -
L-Aspartate ammonia-lyase | NH4(+) + fumarate(2-) <=> L-aspartate(1-) | intracellular | 3.5.1.38, 4.3.1.1 | BMB171_C0533 or BMB171_C1607 or BMB171_C2805 or MetaCyc_GJBQ_622_MONOMER or MetaCyc_GJBQ_1720_MONOMER or MetaCyc_GJBQ_2920_MONOMER | -
aspartate racemase | D-aspartate(1-) <=> L-aspartate(1-) | intracellular | 5.1.1.13 | BMB171_C1958 or BMB171_C2377 or BMB171_C4390 or MetaCyc_GJBQ_2071_MONOMER or MetaCyc_GJBQ_2492_MONOMER or MetaCyc_GJBQ_4509_MONOMER | -
L-Citrulline:L-aspartate ligase (AMP-forming) | H(+) + diphosphate(3-) + AMP + (N(omega)-L-arginino)succinate(1-) <=> L-citrulline zwitterion + ATP + L-aspartate(1-) | intracellular | 6.3.4.5 | BMB171_C4270 or MetaCyc_GJBQ_4389_MONOMER | -
Carbon-dioxide:ammonia ligase (ADP-forming,carbamate-phosphorylating) | 3 H(+) + carbamoyl phosphate(2-) + 2 ADP + phosphate <=> CO(2) + NH4(+) + H2O + 2 ATP | intracellular | 6.3.4.16 | BMB171_C0351 or MetaCyc_GJBQ_3667_MONOMER or MetaCyc_GJBQ_3668_MONOMER | -
Succinate-semialdehyde:NADP+ oxidoreductase | 2 H(+) + succinate(2-) + NADPH <=> 4-oxobutanoate + H2O + NADP(+) | intracellular | 1.2.1.16, 1.2.1.79 | BMB171_C0302 or MetaCyc_GJBQ_372_MONOMER or MetaCyc_GJBQ_2132_MONOMER | -
2-(Nomega-L-arginino)succinate arginine-lyase (fumarate-forming) | L-argininium(1+) + fumarate(2-) <=> (N(omega)-L-arginino)succinate(1-) | intracellular | 4.3.2.1 | BMB171_C3224 or BMB171_C4269 or MetaCyc_GJBQ_3339_MONOMER or MetaCyc_GJBQ_4388_MONOMER | -

Genes: BMB171_C0273, MetaCyc_GJBQ_343_MONOMER, BMB171_C0268, MetaCyc_GJBQ_338_MONOMER, BMB171_C5067, MetaCyc_GJBQ_5216_MONOMER, BMB171_C3551, BMB171_C3552, MetaCyc_GJBQ_3667_MONOMER, MetaCyc_GJBQ_3668_MONOMER, BMB171_C3554, MetaCyc_GJBQ_3670_MONOMER, BMB171_C1613, BMB171_C1014, BMB171_C1329, BMB171_C1564, BMB171_C1983, BMB171_C2806, MetaCyc_GJBQ_1126_MONOMER, MetaCyc_GJBQ_1677_MONOMER, MetaCyc_GJBQ_1726_MONOMER, MetaCyc_GJBQ_2096_MONOMER, BMB171_C0452, MetaCyc_GJBQ_1442_MONOMER, MetaCyc_GJBQ_2921_MONOMER, BMB171_C1958, BMB171_C2377, BMB171_C4390, MetaCyc_GJBQ_2071_MONOMER, MetaCyc_GJBQ_2492_MONOMER, MetaCyc_GJBQ_4509_MONOMER, BMB171_C4092, BMB171_C1377, MetaCyc_GJBQ_1490_MONOMER, MetaCyc_GJBQ_2717_MONOMER, MetaCyc_GJBQ_4665_MONOMER, BMB171_C4270, MetaCyc_GJBQ_4389_MONOMER, BMB171_C0533, BMB171_C1607, BMB171_C2805, MetaCyc_GJBQ_622_MONOMER, MetaCyc_GJBQ_1720_MONOMER, MetaCyc_GJBQ_2920_MONOMER, BMB171_C3224, BMB171_C4269, MetaCyc_GJBQ_3339_MONOMER, MetaCyc_GJBQ_4388_MONOMER, BMB171_C0517, BMB171_C4263, MetaCyc_GJBQ_606_MONOMER, MetaCyc_GJBQ_4382_MONOMER, BMB171_C0302, MetaCyc_GJBQ_372_MONOMER, MetaCyc_GJBQ_2132_MONOMER, BMB171_C1324, MetaCyc_GJBQ_522_MONOMER, MetaCyc_GJBQ_1437_MONOMER, BMB171_C0300, MetaCyc_GJBQ_370_MONOMER, BMB171_C3378, BMB171_C0425, BMB171_C2828, MetaCyc_GJBQ_3493_MONOMER, MetaCyc_GJBQ_495_MONOMER, MetaCyc_GJBQ_2943_MONOMER, MetaCyc_GJBQ_3431_MONOMER, BMB171_C0286, MetaCyc_GJBQ_356_MONOMER, BMB171_C0152, BMB171_C3717, MetaCyc_GJBQ_190_MONOMER, BMB171_C0351

Subsystem: Alanine, aspartate and glutamate metabolism